AGORA2 Escherichia coli KTE45: Vitamin A metabolism
Organism: Escherichia coli KTE45
4 reactions and 14 genes.

1. Retinol Dehydrogenase (All-Trans) (RDH1), EC 1.1.1.1, 1.1.1.105
   NAD+ + All-trans-Retinol ⇌ H+ + NADH + All-trans-Retinal  (cytosol)
   Genes: WGK_RS13500 or WP_001058802.1 or WP_000234747.1 or WGK_RS18285 or WGK_RS02005 or WP_001442090.1 or WGK_RS16835 or WGK_RS20460 or WP_000737370.1 or WGK_RS12660

2. Retinol Isomerase (11-Cis) (RETI1), EC 5.2.1.7
   All-trans-Retinol ⇌ 11-cis-retinol  (cytosol)
   Genes: WP_001216325.1

3. Long-Chain-Alcohol O-Fatty-Acyltransferase (HMR_6671), EC 2.3.1.75, 2.3.1.76, 2.3.1.135
   Palmitoyl-CoA (n-C16:0CoA) + 11-cis-retinol ⇌ 11-Cis-Retinyl-Palmitate + CoA  (cytosol)
   Genes: WP_000584519.1 or WP_000086709.1 or WGK_RS08620

4. Acyl-CoA:retinol O-acyltransferase (RTNLAT)
   Acyl coenzyme A + All-trans-Retinol ⇌ Retinyl Ester + CoA + H+  (cytosol)
   Genes: WGK_RS08620 or WP_000086709.1 or WP_000584519.1